One subsystem of AGORA2 Haemophilus influenzae PittII, a genome-scale metabolic model of Haemophilus influenzae PittII, version 2.01: 6 reactions and 6 genes.
Reactions are grouped by the subsystem they have in other AGORA2 strains.

reaction | equation | compartment | EC | gene rule | PMID
arabinose-5-phosphate isomerase | D-ribulose 5-phosphate(2-) <-> D-Arabinose 5-phosphate | cytoplasm | 5.3.1.13 | CGSHIII_RS04405 | -
Mannonate oxidoreductase | D-Mannonate + NAD+ <-> D-Fructuronate + H+ + NADH | cytoplasm | 1.1.1.57 | CGSHIII_RS02150 | -
D-mannonate hydrolyase | D-Mannonate -> 2-Dehydro-3-deoxy-D-gluconate + H2O | cytoplasm | 4.2.1.8 | CGSHIII_RS02185 | -
2-dehydro-3-deoxygluconokinase | 2-Dehydro-3-deoxy-D-gluconate + ATP -> 2-Dehydro-3-deoxy-D-gluconate 6-phosphate + ADP + H+ | cytoplasm | 2.7.1.178, 2.7.1.45 | CGSHIII_RS02155 | -
L-ribulose-5-phosphate 3-epimerase | L-Ribulose 5-phosphate <-> L-Xylulose 5-phosphate | cytoplasm | - | 374933.4.448_38.peg | -
xylose isomerase | aldehydo-D-xylose <-> D-xylulose | cytoplasm | 5.3.1.5 | CGSHIII_RS00210 | -

Subsystem: Pentose and glucuronate interconversions